Staphylococcus_aureus_subsp._aureus_JH1_SEED_model (yw595/SEED): Glycerolipid and Glycerophospholipid Metabolism in Bacteria
Organism: Staphylococcus aureus subsp. aureus JH1
3 reactions and 8 genes.

reaction | equation | compartment | EC | gene rule | PMID
Glycerol:NAD+ oxidoreductase | NAD + Glycerol <-> NADH + H+ + D-Glyceraldehyde | cytosol | 1.1.1.2 | (peg.1881) or (peg.851) or (peg.2333) or (peg.2040) | -
D-Glyceraldehyde:NAD+ oxidoreductase | H2O + NAD + D-Glyceraldehyde <-> NADH + 2 H+ + Glycerate | cytosol | 1.2.1.3 | (peg.262) or (peg.2661) | -
ATP:(R)-glycerate 3-phosphotransferase | ATP + Glycerate <-> ADP + 3-Phosphoglycerate | cytosol | 2.7.1.31 | (peg.2375) or (peg.640) | -

Genes: peg.2375, peg.640, peg.262, peg.2661, peg.1881, peg.851, peg.2333, peg.2040